One subsystem of H. lacustris strain nies (asaldivar93/haematococcus_lacustris), a genome-scale metabolic model of an organism or community that the file does not name: 5 reactions and 5 genes.
The model file names no subsystems; reactions are grouped by the subsystem or pathway that their identifiers have in BiGG, VMH, KEGG or MetaCyc, so a group may be only a fragment of its pathway.

1. glutamate 5-kinase, EC 2.7.2.11
   ATP + L-glutamate → ADP + L-glutamyl 5-phosphate  (cytoplasm)
   Genes: GFH21299.1 or GFH29989.1 or GFH29990.1

2. ornithine carbamoyltransferase, EC 2.1.3.3, 2.1.3.6
   carbamoyl phosphate + L-ornithine → L-citrulline + phosphate  (cytoplasm)
   Genes: GFH21311.1

3. argininosuccinate synthase, EC 6.3.4.5
   L-aspartate + ATP + L-citrulline → AMP + Argininosuccinic acid + 2 H+ + diphosphate  (cytoplasm)
   Genes: GFH08345.1

4. ornithine carbamoyltransferase, chloroplast, EC 2.1.3.3, 2.1.3.6
   carbamoyl phosphate + L-ornithine ⇌ L-citrulline + phosphate  (chloroplast)
   Genes: GFH21311.1

5. ornithine carbamoyltransferase, mitochondrial, EC 2.1.3.3, 2.1.3.6
   carbamoyl phosphate + L-ornithine ⇌ L-citrulline + phosphate  (mitochondrion)

Genes: GFH08345.1, GFH21299.1, GFH29989.1, GFH29990.1, GFH21311.1

Subsystem: G_Arginine and proline metabolism;Urea cycle and metabolism of amino groups